1314.999 (emmamglass/Bacterial_Pathogens_GENRE_Database): Drug metabolism - other enzymes
Organism: Streptococcus pyogenes
9 reactions and 12 genes.
The model file names no subsystems; reactions are grouped by the subsystem or pathway that their identifiers have in BiGG, VMH, KEGG or MetaCyc, so a group may be only a fragment of its pathway.
Gene identifiers with a prefix, such as spz:M5005_Spy0012, appear to be sequence matches in KEGG and can belong to other species.

- 6-Methylmercaptopurine + PRPP ⇌ 6-Methylthioinosine-5'-monophosphate + PPi + H+ in the cytosol. 6-Methylthiopurine 5'-Monophosphate Ribonucleotide:Diphosphate Phospho-D-Ribosyltransferase (EC 2.4.2.8), encoded by spz:M5005_Spy0012.
- Mercaptopurine + PRPP ⇌ 6-Thioinosine 5'-monophosphate + PPi + H+ in the cytosol. 6-Thioinosine 5'-Monophosphate:Diphosphate Phospho-D-Ribosyltransferase (EC 2.4.2.8), encoded by spz:M5005_Spy0012.
- H2O + NAD + 6-Thioinosine 5'-monophosphate ⇌ 6-Thioxanthine 5'-monophosphate + NADH + H+ in the cytosol. 6-thioinosine 5'-monophosphate:NAD+ oxidoreductase (EC 1.1.1.205), encoded by spy:SPy_2206 or hwa:HQ_2382A.
- H2O + ATP + L-Glutamine + 6-Thioxanthine 5'-monophosphate ⇌ 6-Thioguanosine monophosphate + PPi + AMP + L-Glutamate + 3 H+ in the cytosol. 6-Thioxanthine 5'-Monophosphate:L-Glutamine Amido-Ligase (Amp-Forming) (EC 6.3.5.2), encoded by spy:SPy_1204.
- Thioguanine + PRPP ⇌ 6-Thioguanosine monophosphate + PPi + H+ in the cytosol. 6-Thioguanosine Monophosphate:Diphosphate Phospho-D-Ribosyltransferase (EC 2.4.2.8), encoded by spz:M5005_Spy0012.
- 5-FU + Ribose 1-phosphate → 5-Fluorouridine + Phosphate in the cytosol. 5-fluorouridine:phosphate alpha-D-ribosyltransferase (EC 2.4.2.3), encoded by tes:BW730_15735 or spy:SPy_1869 or ars:ADJ73_16240.
- 5-Fluorouridine + ATP ⇌ 5-Fluorouridine monophosphate + ADP + H+ in the cytosol. ATP:5-fluorouridine 5'-phosphotransferase (EC 2.7.1.48), encoded by sds:SDEG_1288 or spy:SPy_1368.
- 5'-Deoxy-5-fluorocytidine + H2O + H+ ⇌ Doxifluridine + NH3 in the cytosol. 5'-deoxy-5-fluorocytidine aminohydrolase (EC 3.5.4.5), encoded by spz:M5005_Spy0943 or sagp:V193_04415.
- Floxuridine + ATP ⇌ 5-Fluorodeoxyuridine monophosphate + ADP + H+ in the cytosol. ATP:5-fluorodeoxyuridine 5'-phosphotransferase (EC 2.7.1.21), encoded by spm:spyM18_1100.